AGORA2 Clostridium sordellii ATCC 9714: Valine, leucine, and isoleucine metabolism
Organism: Clostridium sordellii ATCC 9714
17 reactions and 4 genes.

1. acyl-CoA dehydrogenase (Isobutiryl-CoA), EC 1.3.8.1
   2 isobutyryl-CoA(4-) + O2 -> 2 2-Methylprop-2-enoyl-CoA + 2 H2O  (cytosol)
   Genes: g.209151.CDS.1602

2. dihydroxy-acid dehydratase (2,3-dihydroxy-3-methylbutanoate), EC 4.2.1.9
   (R)-2,3-Dihydroxy-3-methylbutanoate -> 3-methyl-2-oxobutanoate + H2O  (cytosol)
   Genes: g.209151.CDS.4780 or g.209151.CDS.4854

3. Valine Transaminase, EC 2.6.1.42, 2.6.1.6
   2-Oxoglutarate + L-valine <-> 3-methyl-2-oxobutanoate + L-glutamate  (cytosol)
   Genes: g.209151.CDS.1726

4. Isoleucine Transaminase, EC 2.6.1.42
   2-Oxoglutarate + L-isoleucine <-> 3-methyl-2-oxopentanoate + L-glutamate  (cytosol)
   Genes: g.209151.CDS.1726

5. 2-oxoisovalerate dehydrogenase (acylating; 3-methyl-2-oxopentanoate), EC 1.2.1.25
   3-methyl-2-oxopentanoate + CoA + NAD+ -> 2-methylbutanoyl-CoA(4-) + CO2 + NADH  (cytosol)

6. (S)-2-methylbutanoyl-coa[c]:acceptor 2,3-oxidoreductase, EC 1.3.8.1, 1.3.8.7, 1.3.99.12
   2-methylbutanoyl-CoA(4-) + FAD <-> 2-methylcrotonoyl-CoA(4-) + FADH2  (cytosol)

7. (S)-2-methylbutanoyl-CoA:oxygen 2,3-oxidoreductase, EC 1.3.8.1
   2 2-methylbutanoyl-CoA(4-) + O2 -> 2 2-methylcrotonoyl-CoA(4-) + 2 H2O  (cytosol)
   Genes: g.209151.CDS.1602

8. Leucine Transaminase, EC 2.6.1.42, 2.6.1.6, 2.6.1.67
   2-Oxoglutarate + L-leucine <-> 4-methyl-2-oxopentanoate + L-glutamate  (cytosol)
   Genes: g.209151.CDS.1726

9. 2-oxoisovalerate dehydrogenase (acylating; 4-methyl-2-oxopentaoate), EC 1.2.1.25
   4-methyl-2-oxopentanoate + CoA + NAD+ <-> CO2 + Isovaleryl-CoA + NADH  (cytosol)

10. 3-Methylbutanoyl-CoA:(acceptor) 2,3-oxidoreductase, EC 1.3.8.4
   FAD + Isovaleryl-CoA <-> 3-methylbut-2-enoyl-CoA(4-) + FADH2  (cytosol)

11. Methylcrotonyl-CoA carboxylase, EC 6.4.1.4
   3-methylbut-2-enoyl-CoA(4-) + ATP + Bicarbonate <-> trans-3-methylglutaconyl-CoA(5-) + ADP + H+ + phosphate  (cytosol)

12. (S)-3-Hydroxy-3-methylglutaryl-CoA hydro-lyase, EC 4.2.1.18
   Hydroxymethylglutaryl-CoA <-> trans-3-methylglutaconyl-CoA(5-) + H2O  (cytosol)

13. Dihydroxy-acid dehydratase (2,3-dihydroxy-3-methylpentanoate), EC 4.2.1.9
   (R)-2,3-Dihydroxy-3-methylpentanoate -> 3-methyl-2-oxopentanoate + H2O  (cytosol)
   Genes: g.209151.CDS.4780 or g.209151.CDS.4854

14. Leucine oxidation by gut bacteria
   2 H2O + 3 L-leucine -> CO2 + 2 Isocaproate + Isovalerate, 3-Methylbutanoate + 3 Ammonium  (cytosol)

15. 2-Methylacetyl-CoA thiolase, EC 2.3.1.16
   2-methylacetoacetyl-CoA(4-) + CoA -> Acetyl-CoA + Propanoyl-CoA  (cytosol)

16. 3-oxoacid CoA-transferase (Succinyl-CoA: acetoacetate), EC 2.8.3.5
   Acetoacetate + Succinyl-CoA <-> Acetoacetyl-CoA + Succinate  (cytosol)

17. Valine oxidation by gut bacteria
   4 H2O + 5 L-valine -> CO2 + H+ + 6 Isobutyrate, 2-Methylpropanoate + 5 Ammonium  (cytosol)